One subsystem of AGORA2 Streptococcus equi subsp zooepidemicus BHS5, a genome-scale metabolic model of Streptococcus equi subsp zooepidemicus BHS5, version 2.01: 3 reactions and 4 genes.

- L-cysteinylglycine + H2O => L-cysteine + Glycine in the cytosol. Alanyl Aminopeptidase (Cys-Gly) (EC 3.4.11.1, 3.4.11.2, 3.4.11.23, 3.4.13.-, 3.4.13.18), encoded by (SZBHS5_RS03780 or SZBHS5_RS03775) or SZBHS5_RS02115. Rhea 28786; KEGG R00899; MetaNetX MNXR95828.
- L-cysteinylglycine + L-glutamate => Reduced glutathione + H2O in the cytosol. Gamma-glutamyltransferase (EC 2.3.2.2), no gene assigned. MetaNetX MNXR31648.
- 2 Reduced glutathione + NADP+ <=> Oxidized glutathione + H+ + NADPH in the cytosol. glutathione disulfide reductase (EC 1.8.1.7), encoded by SZBHS5_RS04885. MetaNetX MNXR2826.

Subsystem: Glutathione metabolism